Nucleotide Metabolism in Anaerobutyricum hallii DSM 3353
Subsystem of Eubacterium hallii DSM 3353 (danielan49378-dotcom/spatial-dfba-microbiome), a genome-scale metabolic model of Anaerobutyricum hallii DSM 3353. It holds 3 reactions and 3 genes.
The model file names no subsystems; reactions are grouped by the subsystem or pathway that their identifiers have in BiGG, VMH, KEGG or MetaCyc, so a group may be only a fragment of its pathway.

reaction | equation | compartment | EC | gene rule | PMID
Adenylate kinase (Inorganic triphosphate) | AMP + Triphosphate(5-) <=> ADP + Diphosphate | cytosol | 2.7.4.3 | 411469.3.peg.551 | -
CTP Synthase (NH3) | ATP-energy + Ammonium + UTP => ADP + CTP + 2 Proton + Hydrogenphosphate | cytosol | 6.3.4.2 | 411469.3.peg.2863 | -
Phosphoribosylaminoimidazole carboxylase | 5-amino-1-(5-phospho-D-ribosyl)imidazole + ATP-energy + Bicarbonate => 5-amino-1-(5-phospho-D-ribosyl)imidazole-4-carboxylate + ADP + Proton + Hydrogenphosphate | cytosol | - | 411469.3.1718_9.peg | -

Genes: 411469.3.peg.551, 411469.3.peg.2863, 411469.3.1718_9.peg